One subsystem of 1689.18 (emmamglass/PATHGENN), a genome-scale metabolic model of Bifidobacterium dentium: 3 reactions and 1 gene.
The model file names no subsystems; reactions are grouped by the subsystem or pathway that their identifiers have in BiGG, VMH, KEGG or MetaCyc, so a group may be only a fragment of its pathway.
Gene identifiers with a prefix, such as cdo:CDOO_09020, appear to be sequence matches in KEGG and can belong to other species.

1. Acyl-Coa Oxidase, EC 1.3.3.6
   Myristoyl-CoA + O2 → H2O2 + (2E)-Tetradecenoyl-CoA  (cytosol)
   Genes: cdo:CDOO_09020

2. Acyl-Coa Oxidase, EC 1.3.3.6
   Palmitoyl-CoA + O2 → (2E)-Hexadecenoyl-CoA + H2O2  (cytosol)
   Genes: cdo:CDOO_09020

3. Acyl-Coa Oxidase, EC 1.3.3.6
   Hexanoyl-CoA + O2 → (2E)-Hexenoyl-CoA + H2O2  (cytosol)
   Genes: cdo:CDOO_09020

Subsystem: fatty acid beta-oxidation II (peroxisome)